74426.49 (emmamglass/ProbioticsAndWomensHealth): Phenylalanine metabolism
Organism: Collinsella aerofaciens
6 reactions and 14 genes.
The model file names no subsystems; reactions are grouped by the subsystem or pathway that their identifiers have in BiGG, VMH, KEGG or MetaCyc, so a group may be only a fragment of its pathway.
Gene identifiers with a prefix, such as vei:Veis_0353, appear to be sequence matches in KEGG and can belong to other species.

1. 2-phenylacetamide amidohydrolase, EC 3.5.1.4
   2-Phenylacetamide + H2O + H+ <=> PACT + NH3  (cytosol)
   Genes: vei:Veis_0353 or lagg:B0E33_10030

2. Phenylacetate-Coa Ligase, EC 6.2.1.30
   ATP + CoA + PACT => Phenylacetyl-CoA + PPi + AMP + 2 H+  (cytosol)
   Genes: dba:Dbac_1405 or dwd:DSCW_47150 or dalk:DSCA_28400

3. Phenylpropanoate:NAD+ delta2-oxidoreductase, EC 1.3.1.31
   (E)-Cinnamate + NADH + H+ <=> Phenylpropanoate + NAD  (cytosol)
   Genes: cga:Celgi_2720 or jde:Jden_1587

4. N-Benzoylglycine amidohydrolase, EC 3.5.1.32
   Hippurate + H2O <=> Glycine + Benzoate  (cytosol)
   Genes: aro:B0909_25700 or avi:Avi_4372

5. Acetaldehyde Dehydrogenase (Acetylating), EC 1.2.1.10
   NAD + CoA + Acetaldehyde <=> NADH + Acetyl-CoA + H+  (cytosol)
   Genes: caer:CSV91_03400

6. Phenylalanine Transaminase, EC 2.6.1.1, 2.6.1.5, 2.6.1.57
   L-Glutamate + Phenylpyruvate <=> 2-Oxoglutarate + L-Phenylalanine  (cytosol)
   Genes: caer:CSV91_06650 or caer:CSV91_07405 or thq:T2812B_07765 or mdv:C5Q96_00430

Genes: vei:Veis_0353, lagg:B0E33_10030, cga:Celgi_2720, jde:Jden_1587, aro:B0909_25700, avi:Avi_4372, dba:Dbac_1405, dwd:DSCW_47150, dalk:DSCA_28400, caer:CSV91_03400, caer:CSV91_06650, caer:CSV91_07405, thq:T2812B_07765, mdv:C5Q96_00430